Lysine degradation - Bacillus subtilis XF-1
KEGG pathway bsx00310
Organism: Bacillus subtilis XF-1 (Prokaryotes > Bacteria > Bacilli > Bacillus)
Derived from the reference map by orthology, which does not show that the pathway is active here.
Class: Metabolism > Amino acid metabolism

Reactions:
5-Aminopentanoate <=> 5-Oxopentanoate. 5-Aminopentanoate + 2-Oxoglutarate <=> 5-Oxopentanoate + L-Glutamate (R02274, EC 2.6.1.48). Catalysed by 4-aminobutyrate aminotransferase / (S)-3-amino-2-methylpropionate transaminase / 5-aminovalerate transaminase: gabT (C663_0383).
5-Oxopentanoate <=> Glutarate. 5-Oxopentanoate + NAD+ + H2O <=> Glutarate + NADH + H+ (R02401, EC 1.2.1.20). Catalysed by succinate-semialdehyde dehydrogenase / glutarate-semialdehyde dehydrogenase: gabD (C663_0384).
Acetoacetyl-CoA => Acetyl-CoA. 2 Acetyl-CoA <=> CoA + Acetoacetyl-CoA (R00238, EC 2.3.1.9). Catalysed by acetyl-CoA C-acetyltransferase: yhfS (C663_1059), mmgA (C663_2298).
L-Lysine <=> D-Lysine (R00460, EC 5.1.1.10). Catalysed by amino-acid racemase: racX (C663_3323).
[Dihydrolipoyllysine-residue succinyltransferase] S-glutaryldihydrolipoyllysine => Glutaryl-CoA. Glutaryl-CoA + Enzyme N6-(dihydrolipoyl)lysine <=> CoA + [Dihydrolipoyllysine-residue succinyltransferase] S-glutaryldihydrolipoyllysine (R02571, EC 2.3.1.61). Catalysed by 2-oxoglutarate dehydrogenase E2 component (dihydrolipoamide succinyltransferase): odhB (C663_1988).
Enzyme N6-(dihydrolipoyl)lysine => Enzyme N6-(lipoyl)lysine. Enzyme N6-(dihydrolipoyl)lysine + NAD+ <=> Enzyme N6-(lipoyl)lysine + NADH + H+ (R07618, EC 1.8.1.4). Catalysed by dihydrolipoyl dehydrogenase: acoL (C663_0832), lpdV (C663_2287), pdhD (C663_1504).
L-Lysine <=> (3S)-3,6-Diaminohexanoate (R00461, EC 5.4.3.2). Catalysed by lysine 2,3-aminomutase: kamA (C663_2027).
Acetoacetate + Butanoyl-CoA => Acetoacetyl-CoA. Butanoyl-CoA + Acetoacetate <=> Butanoic acid + Acetoacetyl-CoA (R01365, EC 2.8.3.9). Catalysed by acetate CoA/acetoacetate CoA-transferase alpha subunit: atoD (C663_2031); acetate CoA/acetoacetate CoA-transferase beta subunit: yodR (C663_2030).
D-Lysine <=> 6-Amino-2-oxohexanoate. D-Lysine + 2-Oxo acid <=> 6-Amino-2-oxohexanoate + D-Amino acid (R02851, EC 2.6.1.21). Catalysed by D-alanine transaminase: dat (C663_0990).
4-Trimethylammoniobutanal => 4-Trimethylammoniobutanoate. 4-Trimethylammoniobutanal + NAD+ + H2O <=> 4-Trimethylammoniobutanoate + NADH + H+ (R03283, EC 1.2.1.3). Catalysed by aldehyde dehydrogenase (NAD+): ywdH (C663_3704), aldX (C663_3906), dhaS (C663_1983), aldY (C663_3799).
